SRR9222513.asm1 (Gibbons-Lab/2021_microbiome_course_data): Amino acids and related molecules
Organism: an organism or community that the file does not name
21 reactions and 15 genes.
The model file names no subsystems; reactions are grouped by the subsystem or pathway that their identifiers have in BiGG, VMH, KEGG or MetaCyc, so a group may be only a fragment of its pathway.

1. Acetylornithine deacetylase, EC 3.5.1.14, 3.5.1.16
   N2-Acetyl-L-ornithine + H2O -> Acetate + L Ornithine  (cytosol)
   Genes: k141_238_20

2. N6 acetyl LL 2 6 diaminoheptanedioate amidohydrolase
   N6 Acetyl LL 2 6 diaminopimelate + H2O <-> LL-2,6-Diaminoheptanedioate + Acetate  (cytosol)
   Genes: k141_50_21

3. Ornithine carbamoyltransferase, EC 2.1.3.3
   Carbamoyl phosphate + L Ornithine <-> L-Citrulline + H+ + Phosphate  (cytosol)
   Genes: k141_26_7 or k141_73_62

4. Ornithine transacetylase, EC 2.3.1.35
   N2-Acetyl-L-ornithine + L-Glutamate <-> N-Acetyl-L-glutamate + L Ornithine  (cytosol)
   Genes: k141_149_5

5. Tetrahydrodipicolinate acetyltransferase, EC 2.3.1.-, 2.3.1.89
   Acetyl-CoA + H2O + 2,3,4,5-Tetrahydrodipicolinate <-> N Acetyl L 2 amino 6 oxopimelate + CoA  (cytosol)

6. Acetyl L L diaminopimelate aminotransferase
   N Acetyl L 2 amino 6 oxopimelate + L-Glutamate -> N6 Acetyl LL 2 6 diaminopimelate + 2-Oxoglutarate  (cytosol)
   Genes: k141_130_13

7. Histidinol phosphate transaminase, EC 2.6.1.9
   L-Glutamate + 3-(Imidazol-4-yl)-2-oxopropyl phosphate <-> 2-Oxoglutarate + L-Histidinol phosphate  (cytosol)
   Genes: k141_126_45 or k141_73_31

8. Dihydroxy acid dehydratase  2 3 dihydroxy 3 methylpentanoate
   (R)-2,3-Dihydroxy-3-methylpentanoate -> R 2 Oxo 3 methylpentanoate + H2O  (cytosol)
   Genes: k141_150_58

9. Isoleucine dehydrogenase, EC 1.4.1.20, 1.4.1.9
   H2O + L-Isoleucine + NAD+ <-> R 2 Oxo 3 methylpentanoate + H+ + NADH + Ammonium  (cytosol)

10. Formimidoylglutamase, EC 3.5.3.8
   N-Formimidoyl-L-glutamate + H2O -> Formamide + L-Glutamate  (cytosol)

11. Gamma glutamyltransferase, EC 3.4.19.13
   Reduced glutathione + H2O <-> Cys Gly + L-Glutamate  (extracellular space)
   Genes: k141_52_4

12. 3 hydroxyisobutyrate dehydrogenase
   3-Hydroxy-2-methylpropanoate + NAD+ -> 2-Methyl-3-oxopropanoate + H+ + NADH  (cytosol)
   Genes: k141_154_45

13. Imidazole glycerol 3 phosphate synthase, EC 2.4.2.-, 4.1.3.-
   L-Glutamine + 5-[(5-phospho-1-deoxyribulos-1-ylamino)methylideneamino]-1-(5-phosphoribosyl)imidazole-4-carboxamide -> 5-Amino-1-(5-Phospho-D-ribosyl)imidazole-4-carboxamide + D-erythro-1-(Imidazol-4-yl)glycerol 3-phosphate + L-Glutamate + H+  (cytosol)
   Genes: k141_126_47

14. Imidazoleglycerol phosphate dehydratase, EC 4.2.1.19
   D-erythro-1-(Imidazol-4-yl)glycerol 3-phosphate -> H2O + 3-(Imidazol-4-yl)-2-oxopropyl phosphate  (cytosol)
   Genes: k141_126_44

15. L methionine R oxide reductase  trdrd
   L methionine R oxide + Reduced thioredoxin -> H2O + L-Methionine + Oxidized thioredoxin  (cytosol)

16. L methionine S oxide reductase  trdrd, EC 1.8.4.13, 1.8.4.14
   L Methionine S oxide + Reduced thioredoxin -> H2O + L-Methionine + Oxidized thioredoxin  (cytosol)

17. Phosphoribosyl AMP cyclohydrolase, EC 3.5.4.19
   H2O + 1-(5-Phosphoribosyl)-AMP -> 1-(5-Phosphoribosyl)-5-[(5-phosphoribosylamino)methylideneamino]imidazole-4-carboxamide  (cytosol)
   Genes: k141_126_48

18. 5 deoxyribos 5 ylhomocysteinase, EC 4.4.1.21
   H2O + S-Ribosyl-L-homocysteine -> L-Homocysteine + D-Ribose  (cytosol)

19. Sulfinoalanine decarboxylase, EC 4.1.1.15, 4.1.1.29
   L-Cysteate + H+ -> CO2 + Taurine  (cytosol)

20. Tryptophanase  L cysteine, EC 4.4.1.1, 4.4.1.28, 4.4.1.8
   L-Cysteine + H2O -> Hydrogen sulfide + Ammonium + Pyruvate  (cytosol)
   Genes: k141_62_4

21. 2 keto 4 methylthiobutyrate transamination
   2-keto-4-methylthiobutyrate + L-Aspartate -> L-Methionine + Oxaloacetate  (cytosol)
   Genes: k141_130_13